Reactions with no subsystem in Komagataella pastoris
Subsystem of Pichia pastoris genome-scale metabolic model (pkocabas80/iPichia2), a genome-scale metabolic model of Komagataella pastoris. It holds 95 reactions and 32 genes.

- acetyl-coa + ethanol => coa + ethylacetate in the cytosol. Acetyl-CoA:alcohol O-acetyltransferase (EC 2.3.1.84), no gene assigned.
- acetyl-coa + 2-methyl-1-butanol => coa + 2-methylbutyl acetate in the cytosol. Alcohol Acetyltransferase (2-methylbutanol), no gene assigned.
- acetyl-coa + 2-phenylethanol => coa + phenethyl acetate in the cytosol. Alcohol Acetyltransferase (Phenylethanol alcohol), no gene assigned.
- acetyl-coa + isoamyl alcohol => coa + isoamyl acetate in the cytosol. Isoamyl acetate-hydrolyzing esterase, no gene assigned.
- acetyl-coa + isobutyl alcohol => coa + isobutyl acetate in the cytosol. Isobutyl acetate-hydrolyzing esterase, no gene assigned.
- h2o + pectin => d-galacturonate in the extracellular space. Pectin hydrolase, no gene assigned.
- h2o2 + reduced thioredoxin => 2 h2o + oxidized thioredoxin in the cytosol. hydrogen peroxide reductase (thioredoxin) (EC 1.11.1.15, 1.11.1.16), encoded by COBRAProtein514 [PAS_chr2-2_0220] or COBRAProtein889 [PAS_chr4_0284].
- s-adenosyl-l-methionine + trans-aconitate => s-adenosyl-l-homocysteine + e-3-carboxyl-2-pentenedioate 5-methyl ester in the cytosol. trans-aconitate 3-methyltransferase (EC 2.1.1.145), encoded by COBRAProtein639 [PAS_chr3_0330].
- h2o + 2-deoxy-d-glucose 6-phosphate => phosphate + 2-deoxy-d-glucose in the cytosol. 2-deoxyglucose-6-phosphatase (EC 3.1.3.68), encoded by COBRAProtein293 [PAS_chr2-1_0016].
- h2o2 + reduced thioredoxin <=> 2 h2o + oxidized thioredoxin in the mitochondria. hydrogen peroxide reductase (thioredoxin), mitochondrial (EC 1.11.1.15, 1.11.1.16), encoded by COBRAProtein889 [PAS_chr4_0284] or COBRAProtein770 [PAS_chr3_0906].
- reduced thioredoxin + h2o2 => 2 h2o + oxidized thioredoxin in the nucleus. Thioredoxin, nuclear, irreversible (EC 1.11.1.15, 1.11.1.16), encoded by COBRAProtein889 [PAS_chr4_0284] or COBRAProtein47 [PAS_chr1-1_0155].
- h2o2 + reduced thioredoxin <=> 2 h2o + oxidized thioredoxin in the peroxisome. hydrogen peroxide reductase (thioredoxin), peroxisomal (EC 1.11.1.15, 1.11.1.16), encoded by COBRAProtein889 [PAS_chr4_0284] or COBRAProtein282 [PAS_chr1-4_0659].
- ubiquinone-6 + reduced electron-transferring flavoprotein <=> ubiquinol-6 + electron-transferring flavoprotein in the mitochondria. Electron transfer flavoprotein-ubiquinone oxidoreductase (EC 1.5.5.1), encoded by COBRAProtein173 [PAS_chr1-4_0058].
- 4 h+ + oxygen + 4 fe2+ => 2 h2o + 4 fe3+ in the cytosol. L-ascorbate:oxygen oxidoreductase (EC 1.16.3.1), encoded by COBRAProtein450 [PAS_chr2-1_0787] or COBRAProtein1023 [Q9C1Z1_PICPA].
- h+ + 2 reduced ferredoxin + nadp <=> 2 oxidized ferredoxin + nadph in the cytosol. frdo (EC 1.18.1.2), encoded by COBRAProtein583 [PAS_chr3_0058].
- 2 oxygen + nadh + 2 nitric oxide <=> h+ + nad+ + 2 nitrate in the cytosol. nitric oxide dioxygenase (EC 1.14.12.17), encoded by COBRAProtein196 [PAS_chr1-4_0188].
- h2o + nad+ + hypotaurine => h+ + nadh + taurine in the cytosol. hypotaurine:NAD+ oxidoreductase (EC 1.8.1.3), no gene assigned.
- nad+ + 3-oxo-5alpha-steroid <=> h+ + nadh + 3-oxo-delta4-steroid in the cytosol. 3-Oxo-5alpha-steroid:(acceptor) delta4-oxidoreductase (EC 1.3.99.5), encoded by COBRAProtein285 [PAS_chr1-4_0673].
- h2o + 4-nitrophenyl phosphate => h+ + phosphate + 4-nitrophenol in the cytosol. 4-Nitrophenyl phosphate phosphohydrolase (EC 3.1.3.41), encoded by COBRAProtein468 [PAS_chr2-2_0034].
- nad+ + 2 glutathione <=> h+ + nadh + glutathione disulfide in the cytosol. glutathione:NAD+ oxidoreductase (EC 1.8.1.7), encoded by COBRAProtein798 [PAS_chr3_1011]. KEGG R00094. Included by getKEGGModelFromOrganism (without HMMs)
- cardiolipin, yeast-specific [mitochondria] <=> cardiolipin, yeast-specific [cytosol]. r_0990, no gene assigned.
- 0.66 phosphatidylcholine, yeast-specific + 0.03 phosphatidate, yeast-specific + 0.08 phosphatidylserine, yeast-specific + 0.08 phosphatidyl-1d-myo-inositol, yeast-specific + 0.43 phosphatidylethanolamine, yeast-specific + 0.02 cardiolipin, yeast-specific => phospholipid in the cytosol. r_0697, no gene assigned.
- 0.567 triglyceride, yeast-specific + 0.159 phospholipid + 0.266 sterols + 0.009 sphingolipids => lipids in the cytosol. r_0892, no gene assigned.
- 35.7 atp + 1e-06 biotin + 0.071 l-tyrosyl-trna(tyr) + 0.355 l-alanyl-trna(ala) + 0.224 l-arginyl-trna(arg) + 0.146 l-asparaginyl-trna(asn) + 0.005 l-cysteinyl-trna(cys) + 0.236 glycyl-trna(gly) + 0.059 l-histidyl-trna(his) + 0.137 l-isoleucyl-trna(ile) + 0.232 l-leucyl-trna(leu) + 0.026 l-methionyl-trna (met) + 0.101 l-phenylalanyl-trna(phe) + 0.122 l-prolyl-trna(pro) + 0.213 l-seryl-trna(ser) + 0.192 l-threonyl-trna(thr) + 0.046 l-tryptophanyl-trna(trp) + 0.185 l-valyl-trna(val) + 0.308 l-glutamyl-trna(gln) + 0.146 l-aspartyl-trna(asp) + 0.308 l-glutamyl-trna(glu) + 0.062 lipids + 0.369 carbohydrates + 0.066 rna + 0.001 dna + 0.21 l-lysyl-trna => 35.7 phosphate + 35.7 adp + 0.071 trna(tyr) + 0.355 trna(ala) + 0.224 trna(arg) + 0.146 trna(asn) + 0.005 trna(cys) + 0.308 trna(gln) + 0.236 trna(gly) + 0.059 trna(his) + 0.137 trna(ile) + 0.232 trna(leu) + 0.21 trna(lys) + 0.026 trna(met) + 0.101 trna(phe) + 0.122 trna(pro) + 0.213 trna(ser) + 0.192 trna(thr) + 0.046 trna(trp) + 0.185 trna(val) + 0.146 trna(asp) + biomass + 0.308 trna(glu) in the cytosol. r_0893, no gene assigned.
- 35.7 atp + 1e-06 biotin + 0.075 l-tyrosyl-trna(tyr) + 0.332 l-alanyl-trna(ala) + 0.193 l-arginyl-trna(arg) + 0.162 l-asparaginyl-trna(asn) + 0.007 l-cysteinyl-trna(cys) + 0.248 glycyl-trna(gly) + 0.061 l-histidyl-trna(his) + 0.152 l-isoleucyl-trna(ile) + 0.246 l-leucyl-trna(leu) + 0.027 l-methionyl-trna (met) + 0.109 l-phenylalanyl-trna(phe) + 0.136 l-prolyl-trna(pro) + 0.23 l-seryl-trna(ser) + 0.201 l-threonyl-trna(thr) + 0.048 l-tryptophanyl-trna(trp) + 0.231 l-valyl-trna(val) + 0.276 l-glutamyl-trna(gln) + 0.162 l-aspartyl-trna(asp) + 0.276 l-glutamyl-trna(glu) + 0.078 lipids + 0.397 carbohydrates + 0.06 rna + 0.001 dna + 0.239 l-lysyl-trna => 35.7 phosphate + 35.7 adp + 0.075 trna(tyr) + 0.332 trna(ala) + 0.193 trna(arg) + 0.162 trna(asn) + 0.007 trna(cys) + 0.276 trna(gln) + 0.248 trna(gly) + 0.061 trna(his) + 0.152 trna(ile) + 0.246 trna(leu) + 0.239 trna(lys) + 0.027 trna(met) + 0.109 trna(phe) + 0.136 trna(pro) + 0.23 trna(ser) + 0.201 trna(thr) + 0.048 trna(trp) + 0.231 trna(val) + 0.162 trna(asp) + biomass + 0.276 trna(glu) in the cytosol. r_1295, no gene assigned. Closed in the default model.
- 35.7 atp + 1e-06 biotin + 0.087 l-tyrosyl-trna(tyr) + 0.347 l-alanyl-trna(ala) + 0.191 l-arginyl-trna(arg) + 0.172 l-asparaginyl-trna(asn) + 0.005 l-cysteinyl-trna(cys) + 0.264 glycyl-trna(gly) + 0.066 l-histidyl-trna(his) + 0.165 l-isoleucyl-trna(ile) + 0.279 l-leucyl-trna(leu) + 0.025 l-methionyl-trna (met) + 0.118 l-phenylalanyl-trna(phe) + 0.167 l-prolyl-trna(pro) + 0.242 l-seryl-trna(ser) + 0.216 l-threonyl-trna(thr) + 0.049 l-tryptophanyl-trna(trp) + 0.216 l-valyl-trna(val) + 0.251 l-glutamyl-trna(gln) + 0.172 l-aspartyl-trna(asp) + 0.251 l-glutamyl-trna(glu) + 0.087 lipids + 0.356 carbohydrates + 0.049 rna + 0.001 dna + 0.243 l-lysyl-trna => 35.7 phosphate + 35.7 adp + 0.087 trna(tyr) + 0.347 trna(ala) + 0.191 trna(arg) + 0.172 trna(asn) + 0.005 trna(cys) + 0.251 trna(gln) + 0.264 trna(gly) + 0.066 trna(his) + 0.165 trna(ile) + 0.279 trna(leu) + 0.243 trna(lys) + 0.025 trna(met) + 0.118 trna(phe) + 0.167 trna(pro) + 0.242 trna(ser) + 0.216 trna(thr) + 0.049 trna(trp) + 0.216 trna(val) + 0.172 trna(asp) + biomass + 0.251 trna(glu) in the cytosol. r_1297, no gene assigned. Closed in the default model.
- 35.7 atp + 1e-06 biotin + 0.067 l-tyrosyl-trna(tyr) + 0.323 l-alanyl-trna(ala) + 0.219 l-arginyl-trna(arg) + 0.137 l-asparaginyl-trna(asn) + 0.005 l-cysteinyl-trna(cys) + 0.213 glycyl-trna(gly) + 0.059 l-histidyl-trna(his) + 0.144 l-isoleucyl-trna(ile) + 0.216 l-leucyl-trna(leu) + 0.025 l-methionyl-trna (met) + 0.1 l-phenylalanyl-trna(phe) + 0.119 l-prolyl-trna(pro) + 0.195 l-seryl-trna(ser) + 0.183 l-threonyl-trna(thr) + 0.044 l-tryptophanyl-trna(trp) + 0.183 l-valyl-trna(val) + 0.277 l-glutamyl-trna(gln) + 0.137 l-aspartyl-trna(asp) + 0.277 l-glutamyl-trna(glu) + 0.066 lipids + 0.417 carbohydrates + 0.069 rna + 0.001 dna + 0.199 l-lysyl-trna => 35.7 phosphate + 35.7 adp + 0.067 trna(tyr) + 0.323 trna(ala) + 0.219 trna(arg) + 0.137 trna(asn) + 0.005 trna(cys) + 0.277 trna(gln) + 0.213 trna(gly) + 0.059 trna(his) + 0.144 trna(ile) + 0.216 trna(leu) + 0.199 trna(lys) + 0.025 trna(met) + 0.1 trna(phe) + 0.119 trna(pro) + 0.195 trna(ser) + 0.183 trna(thr) + 0.044 trna(trp) + 0.183 trna(val) + 0.137 trna(asp) + biomass + 0.277 trna(glu) in the cytosol. r_1305, no gene assigned. Closed in the default model.
- 35.7 atp + 1e-06 biotin + 0.074 l-tyrosyl-trna(tyr) + 0.33 l-alanyl-trna(ala) + 0.19 l-arginyl-trna(arg) + 0.163 l-asparaginyl-trna(asn) + 0.005 l-cysteinyl-trna(cys) + 0.244 glycyl-trna(gly) + 0.062 l-histidyl-trna(his) + 0.156 l-isoleucyl-trna(ile) + 0.241 l-leucyl-trna(leu) + 0.022 l-methionyl-trna (met) + 0.11 l-phenylalanyl-trna(phe) + 0.136 l-prolyl-trna(pro) + 0.221 l-seryl-trna(ser) + 0.199 l-threonyl-trna(thr) + 0.047 l-tryptophanyl-trna(trp) + 0.201 l-valyl-trna(val) + 0.27 l-glutamyl-trna(gln) + 0.163 l-aspartyl-trna(asp) + 0.27 l-glutamyl-trna(glu) + 0.098 lipids + 0.35 carbohydrates + 0.062 rna + 0.001 dna + 0.235 l-lysyl-trna => 35.7 phosphate + 35.7 adp + 0.074 trna(tyr) + 0.33 trna(ala) + 0.19 trna(arg) + 0.163 trna(asn) + 0.005 trna(cys) + 0.27 trna(gln) + 0.244 trna(gly) + 0.062 trna(his) + 0.156 trna(ile) + 0.241 trna(leu) + 0.235 trna(lys) + 0.022 trna(met) + 0.11 trna(phe) + 0.136 trna(pro) + 0.221 trna(ser) + 0.199 trna(thr) + 0.047 trna(trp) + 0.201 trna(val) + 0.163 trna(asp) + biomass + 0.27 trna(glu) in the cytosol. r_1307, no gene assigned. Closed in the default model.
- 35.7 atp + 1e-06 biotin + 0.082 l-tyrosyl-trna(tyr) + 0.364 l-alanyl-trna(ala) + 0.207 l-arginyl-trna(arg) + 0.172 l-asparaginyl-trna(asn) + 0.005 l-cysteinyl-trna(cys) + 0.267 glycyl-trna(gly) + 0.067 l-histidyl-trna(his) + 0.171 l-isoleucyl-trna(ile) + 0.268 l-leucyl-trna(leu) + 0.028 l-methionyl-trna (met) + 0.12 l-phenylalanyl-trna(phe) + 0.161 l-prolyl-trna(pro) + 0.242 l-seryl-trna(ser) + 0.208 l-threonyl-trna(thr) + 0.05 l-tryptophanyl-trna(trp) + 0.219 l-valyl-trna(val) + 0.281 l-glutamyl-trna(gln) + 0.172 l-aspartyl-trna(asp) + 0.281 l-glutamyl-trna(glu) + 0.103 lipids + 0.3 carbohydrates + 0.061 rna + 0.001 dna + 0.249 l-lysyl-trna => 35.7 phosphate + 35.7 adp + 0.082 trna(tyr) + 0.364 trna(ala) + 0.207 trna(arg) + 0.172 trna(asn) + 0.005 trna(cys) + 0.281 trna(gln) + 0.267 trna(gly) + 0.067 trna(his) + 0.171 trna(ile) + 0.268 trna(leu) + 0.249 trna(lys) + 0.028 trna(met) + 0.12 trna(phe) + 0.161 trna(pro) + 0.242 trna(ser) + 0.208 trna(thr) + 0.05 trna(trp) + 0.219 trna(val) + 0.172 trna(asp) + biomass + 0.281 trna(glu) in the cytosol. r_1309, no gene assigned. Closed in the default model.
- 35.7 atp + 1e-06 biotin + 0.082 l-tyrosyl-trna(tyr) + 0.272 l-alanyl-trna(ala) + 0.237 l-arginyl-trna(arg) + 0.156 l-asparaginyl-trna(asn) + 0.013 l-cysteinyl-trna(cys) + 0.249 glycyl-trna(gly) + 0.073 l-histidyl-trna(his) + 0.142 l-isoleucyl-trna(ile) + 0.231 l-leucyl-trna(leu) + 0.006 l-methionyl-trna (met) + 0.107 l-phenylalanyl-trna(phe) + 0.161 l-prolyl-trna(pro) + 0.202 l-seryl-trna(ser) + 0.205 l-threonyl-trna(thr) + 0.032 l-tryptophanyl-trna(trp) + 0.18 l-valyl-trna(val) + 0.216 l-glutamyl-trna(gln) + 0.156 l-aspartyl-trna(asp) + 0.216 l-glutamyl-trna(glu) + 0.09 lipids + 0.35 carbohydrates + 0.051 rna + 0.009 dna + 0.208 l-lysyl-trna => 35.7 phosphate + 35.7 adp + 0.082 trna(tyr) + 0.272 trna(ala) + 0.237 trna(arg) + 0.156 trna(asn) + 0.013 trna(cys) + 0.216 trna(gln) + 0.249 trna(gly) + 0.073 trna(his) + 0.142 trna(ile) + 0.231 trna(leu) + 0.208 trna(lys) + 0.006 trna(met) + 0.107 trna(phe) + 0.161 trna(pro) + 0.202 trna(ser) + 0.205 trna(thr) + 0.032 trna(trp) + 0.18 trna(val) + 0.156 trna(asp) + biomass + 0.216 trna(glu) in the cytosol. r_1326, no gene assigned. Closed in the default model.
- 35.7 atp + 1e-06 biotin + 0.089 l-tyrosyl-trna(tyr) + 0.295 l-alanyl-trna(ala) + 0.257 l-arginyl-trna(arg) + 0.17 l-asparaginyl-trna(asn) + 0.014 l-cysteinyl-trna(cys) + 0.271 glycyl-trna(gly) + 0.079 l-histidyl-trna(his) + 0.154 l-isoleucyl-trna(ile) + 0.25 l-leucyl-trna(leu) + 0.007 l-methionyl-trna (met) + 0.117 l-phenylalanyl-trna(phe) + 0.175 l-prolyl-trna(pro) + 0.219 l-seryl-trna(ser) + 0.223 l-threonyl-trna(thr) + 0.034 l-tryptophanyl-trna(trp) + 0.195 l-valyl-trna(val) + 0.235 l-glutamyl-trna(gln) + 0.17 l-aspartyl-trna(asp) + 0.235 l-glutamyl-trna(glu) + 0.06 lipids + 0.3 carbohydrates + 0.053 rna + 0.002 dna + 0.226 l-lysyl-trna => 35.7 phosphate + 35.7 adp + 0.089 trna(tyr) + 0.295 trna(ala) + 0.257 trna(arg) + 0.17 trna(asn) + 0.014 trna(cys) + 0.235 trna(gln) + 0.271 trna(gly) + 0.079 trna(his) + 0.154 trna(ile) + 0.25 trna(leu) + 0.226 trna(lys) + 0.007 trna(met) + 0.117 trna(phe) + 0.175 trna(pro) + 0.219 trna(ser) + 0.223 trna(thr) + 0.034 trna(trp) + 0.195 trna(val) + 0.17 trna(asp) + biomass + 0.235 trna(glu) in the cytosol. r_1327, no gene assigned. Closed in the default model.
- 35.7 atp + 1e-06 biotin + 0.101 l-tyrosyl-trna(tyr) + 0.334 l-alanyl-trna(ala) + 0.291 l-arginyl-trna(arg) + 0.192 l-asparaginyl-trna(asn) + 0.016 l-cysteinyl-trna(cys) + 0.307 glycyl-trna(gly) + 0.089 l-histidyl-trna(his) + 0.175 l-isoleucyl-trna(ile) + 0.283 l-leucyl-trna(leu) + 0.008 l-methionyl-trna (met) + 0.132 l-phenylalanyl-trna(phe) + 0.198 l-prolyl-trna(pro) + 0.248 l-seryl-trna(ser) + 0.252 l-threonyl-trna(thr) + 0.039 l-tryptophanyl-trna(trp) + 0.221 l-valyl-trna(val) + 0.266 l-glutamyl-trna(gln) + 0.192 l-aspartyl-trna(asp) + 0.266 l-glutamyl-trna(glu) + 0.07 lipids + 0.29 carbohydrates + 0.044 rna + 0.003 dna + 0.256 l-lysyl-trna => 35.7 phosphate + 35.7 adp + 0.101 trna(tyr) + 0.334 trna(ala) + 0.291 trna(arg) + 0.192 trna(asn) + 0.016 trna(cys) + 0.266 trna(gln) + 0.307 trna(gly) + 0.089 trna(his) + 0.175 trna(ile) + 0.283 trna(leu) + 0.256 trna(lys) + 0.008 trna(met) + 0.132 trna(phe) + 0.198 trna(pro) + 0.248 trna(ser) + 0.252 trna(thr) + 0.039 trna(trp) + 0.221 trna(val) + 0.192 trna(asp) + biomass + 0.266 trna(glu) in the cytosol. r_1328, no gene assigned. Closed in the default model.
- 35.7 atp + 1e-06 biotin + 0.074 l-tyrosyl-trna(tyr) + 0.361 l-alanyl-trna(ala) + 0.265 l-arginyl-trna(arg) + 0.161 l-asparaginyl-trna(asn) + 0.004 l-cysteinyl-trna(cys) + 0.265 glycyl-trna(gly) + 0.074 l-histidyl-trna(his) + 0.156 l-isoleucyl-trna(ile) + 0.244 l-leucyl-trna(leu) + 0.113 l-phenylalanyl-trna(phe) + 0.163 l-prolyl-trna(pro) + 0.223 l-seryl-trna(ser) + 0.216 l-threonyl-trna(thr) + 0.035 l-tryptophanyl-trna(trp) + 0.195 l-valyl-trna(val) + 0.28 l-glutamyl-trna(gln) + 0.161 l-aspartyl-trna(asp) + 0.28 l-glutamyl-trna(glu) + 0.02 lipids + 0.39 carbohydrates + 0.069 rna + 0.002 dna + 0.244 l-lysyl-trna => 35.7 phosphate + 35.7 adp + 0.074 trna(tyr) + 0.361 trna(ala) + 0.265 trna(arg) + 0.161 trna(asn) + 0.004 trna(cys) + 0.28 trna(gln) + 0.265 trna(gly) + 0.074 trna(his) + 0.156 trna(ile) + 0.244 trna(leu) + 0.244 trna(lys) + 0.113 trna(phe) + 0.163 trna(pro) + 0.223 trna(ser) + 0.216 trna(thr) + 0.035 trna(trp) + 0.195 trna(val) + 0.161 trna(asp) + biomass + 0.28 trna(glu) in the cytosol. r_1329, no gene assigned. Closed in the default model.
- 35.7 atp + 1e-06 biotin + 0.08 l-tyrosyl-trna(tyr) + 0.389 l-alanyl-trna(ala) + 0.286 l-arginyl-trna(arg) + 0.173 l-asparaginyl-trna(asn) + 0.004 l-cysteinyl-trna(cys) + 0.286 glycyl-trna(gly) + 0.08 l-histidyl-trna(his) + 0.168 l-isoleucyl-trna(ile) + 0.263 l-leucyl-trna(leu) + 0.122 l-phenylalanyl-trna(phe) + 0.175 l-prolyl-trna(pro) + 0.24 l-seryl-trna(ser) + 0.233 l-threonyl-trna(thr) + 0.038 l-tryptophanyl-trna(trp) + 0.21 l-valyl-trna(val) + 0.301 l-glutamyl-trna(gln) + 0.173 l-aspartyl-trna(asp) + 0.301 l-glutamyl-trna(glu) + 0.02 lipids + 0.37 carbohydrates + 0.063 rna + 0.002 dna + 0.263 l-lysyl-trna => 35.7 phosphate + 35.7 adp + 0.08 trna(tyr) + 0.389 trna(ala) + 0.286 trna(arg) + 0.173 trna(asn) + 0.004 trna(cys) + 0.301 trna(gln) + 0.286 trna(gly) + 0.08 trna(his) + 0.168 trna(ile) + 0.263 trna(leu) + 0.263 trna(lys) + 0.122 trna(phe) + 0.175 trna(pro) + 0.24 trna(ser) + 0.233 trna(thr) + 0.038 trna(trp) + 0.21 trna(val) + 0.173 trna(asp) + biomass + 0.301 trna(glu) in the cytosol. r_1330, no gene assigned. Closed in the default model.
- 35.7 atp + 1e-06 biotin + 0.071 l-tyrosyl-trna(tyr) + 0.342 l-alanyl-trna(ala) + 0.252 l-arginyl-trna(arg) + 0.153 l-asparaginyl-trna(asn) + 0.003 l-cysteinyl-trna(cys) + 0.252 glycyl-trna(gly) + 0.071 l-histidyl-trna(his) + 0.148 l-isoleucyl-trna(ile) + 0.232 l-leucyl-trna(leu) + 0.107 l-phenylalanyl-trna(phe) + 0.154 l-prolyl-trna(pro) + 0.212 l-seryl-trna(ser) + 0.205 l-threonyl-trna(thr) + 0.034 l-tryptophanyl-trna(trp) + 0.185 l-valyl-trna(val) + 0.265 l-glutamyl-trna(gln) + 0.153 l-aspartyl-trna(asp) + 0.265 l-glutamyl-trna(glu) + 0.06 lipids + 0.33 carbohydrates + 0.065 rna + 0.002 dna + 0.232 l-lysyl-trna => 35.7 phosphate + 35.7 adp + 0.071 trna(tyr) + 0.342 trna(ala) + 0.252 trna(arg) + 0.153 trna(asn) + 0.003 trna(cys) + 0.265 trna(gln) + 0.252 trna(gly) + 0.071 trna(his) + 0.148 trna(ile) + 0.232 trna(leu) + 0.232 trna(lys) + 0.107 trna(phe) + 0.154 trna(pro) + 0.212 trna(ser) + 0.205 trna(thr) + 0.034 trna(trp) + 0.185 trna(val) + 0.153 trna(asp) + biomass + 0.265 trna(glu) in the cytosol. r_1331, no gene assigned. Closed in the default model.
- phosphatidylethanolamine, yeast-specific [cytosol] <=> phosphatidylethanolamine, yeast-specific [mitochondria]. r_1160, no gene assigned.
- phosphatidylserine, yeast-specific [cytosol] <=> phosphatidylserine, yeast-specific [mitochondria]. r_1163, no gene assigned.
- (s)-3-methyl-2-oxopentanoate => co2 + 2-methylbutanal in the cytosol. (3S)-3-Methyl-2-oxopentanoate carboxy-lyase, no gene assigned. KEGG R03894.
- 5-l-glutamyl-l-alanine => 5-oxoproline + l-alanine in the cytosol. (5-L-Glutamyl)-L-amino-acid 5-glutamyltransferase (cyclizing), encoded by COBRAProtein1033 [PAS_chr1-1_0029]. KEGG R03749.
- 0.559 l-glutamine + 0.473 l-glutamate + 39.388 atp + 0.043 l-methionine + 1.376 l-serine + 0.559 l-alanine + 0.387 l-aspartate + 0.602 glycine + 0.215 l-asparagine + 0.43 l-arginine + 0.086 l-tryptophan + 0.387 l-phenylalanine + 0.387 l-lysine + 0.387 l-tyrosine + 0.731 l-threonine + 0.215 l-cysteine + 0.774 l-leucine + 0.172 l-histidine + 0.645 l-valine + 0.516 l-proline + 0.215 l-isoleucine => 39.388 phosphate + 39.388 adp + fab_aa in the cytosol. FAB aa synthesis, no gene assigned.
- 0.997 fab_aa + 0.0029 fab_rna + 2.8e-05 fab_dna => fab in the cytosol. FAB_synthesis, no gene assigned.
- fab_aa [cytosol] <=> sphingosine 1-phosphate [endoplasmic Reticulum]. Sphingosine transport, ER, no gene assigned.
- l-alanine + 2-oxobutanoate + glycolaldehyde => pyridoxine in the cytosol. r_1321, no gene assigned. KEGG R05840.
- 0.1885 l-glutamine + 0.6284 l-glutamate + 0.0628 l-methionine + 0.6284 l-serine + 0.6284 l-alanine + 0.31 gtp + 0.6912 l-aspartate + 1.571 glycine + 0.4399 l-asparagine + 0.2514 l-arginine + 0.0628 l-tryptophan + 0.2514 l-phenylalanine + 0.6912 l-lysine + 0.5027 l-threonine + 0.2514 l-cysteine + 0.5656 l-leucine + 0.5027 l-histidine + 0.8798 l-valine + 0.3142 l-proline + 0.5656 l-isoleucine => 0.31 phosphate + 0.31 gdp + sod-aa in the cytosol. SOD aa synthesis, no gene assigned.
- 0.99 sod-aa + 0.00946 sod-rna + 8.97e-05 sod-dna => sod in the cytosol. SOD_synthesis, no gene assigned.
- chorismate <=> pyruvate + 4-hydroxybenzoate in the cytosol. chorismate pyruvate-lyase (4-hydroxybenzoate-forming), no gene assigned. KEGG R01302.
- 2-amino-3-carboxymuconate semialdehyde => h2o + quinolinate in the cytosol. r_1196, no gene assigned. KEGG R04293.
- l-glutamate 5-semialdehyde <=> h2o + 1-pyrroline-5-carboxylate in the cytosol. r_1197, no gene assigned. KEGG R03314.
- l-glutamate 5-semialdehyde => h2o + 1-pyrroline-5-carboxylate in the mitochondria. r_1198, no gene assigned. KEGG R03314.
- h2o + coa => adenosine 3',5'-bisphosphate + pantetheine 4'-phosphate in the peroxisome. CoA nucleotidohydrolase, no gene assigned. KEGG R10747.
- h2o + deoxyadenosine <=> ammonium + deoxyinosine in the cytosol. Deoxyadenosine aminohydrolase, no gene assigned. KEGG R02556.
- h2o + formylanthranilate => formate + anthranilate in the cytosol. N-Formylanthranilate amidohydrolase, no gene assigned. KEGG R00988.
- h2o + l-formylkynurenine => formate + l-kynurenine in the cytosol. N-Formyl-L-kynurenine amidohydrolase, no gene assigned. KEGG R01959.
- h2o + phosphatidylglycerophosphate, yeast-specific => phosphate + phosphatidylglycerol, yeast-specific in the mitochondria. Phosphatidylglycerophosphate phosphohydrolase, encoded by COBRAProtein1041 [PAS_chr1-4_0572]. KEGG R02029.
- phosphate + 5-methylthioadenosine => adenine + s-methyl-5-thio-d-ribose1-phosphate in the cytosol. S-methyl-5'-thioadenosine:phosphate S-methyl-5-thio-alpha-D-ribosyl-transferase, encoded by COBRAProtein1046 [PAS_chr3_0740]. KEGG R01402.
- h2o + 3-sulfinylpyruvate => pyruvate + sulfite in the cytosol. r_0709, no gene assigned. KEGG R04861.
- h+ + sulfite + mercaptopyruvate => pyruvate + thiosulfate in the cytosol. 3-Mercaptopyruvate:cyanide sulfurtransferase (EC 2.8.1.2), encoded by COBRAProtein426 [PAS_chr2-1_0698].
- h2o + adp-5-ethyl-4-methylthiazole-2-carboxylate => amp + 2-(2-carboxy-4-methylthiazol-5-yl)ethylphosphate in the cytosol. r_0710, no gene assigned. KEGG R10711.
- h2o + dolichyl phosphate => phosphate + dolichol in the endoplasmic Reticulum. r_0711, no gene assigned. KEGG R01003.
- uracil + d-ribose5-phosphate <=> h2o + pseudouridine 5'-phosphate in the cytosol. r_0825, encoded by COBRAProtein1043 [PAS_chr3_0134]. KEGG R01055.
- h2o + thiamin monophosphate => phosphate + thiamine in the cytosol. thiamin monophosphate phosphohydrolase, no gene assigned. KEGG R02135.
- h2o + fmn => phosphate + riboflavin in the extracellular space. riboflavin-5-phosphate phosphohydrolase (acid optimum), encoded by COBRAProtein1038 [PAS_chr1-4_0151]. KEGG R00548.
- h2o + nad+ <=> nicotinamide + adp-ribose in the cytosol. r_1070, encoded by COBRAProtein1034 [PAS_chr1-1_0374] or COBRAProtein1050 [PAS_chr4_0474] or COBRAProtein1042 [PAS_chr2-1_0513] or COBRAProtein1039 [PAS_chr1-4_0315]. KEGG R00102.
- atp + 1-phosphatidyl-1d-myo-inositol 3-phosphate => h+ + adp + 1-phosphatidyl-1d-myo-inositol 3,5-bisphosphate in the cytosol. ATP:1-phosphatidyl-1D-myo-inositol-3-phosphate 5-phosphotransferase, encoded by COBRAProtein1048 [PAS_chr3_0920]. KEGG R05802.
- oxygen + l-tryptophan => h2o + co2 in the cytosol. L-tryptophan:oxygen 2-oxidoreductase (decarboxylating), no gene assigned. KEGG R00679.
- h+ + oxygen + nadph + episterol => h2o + nadp + 5,7,24(28)-ergostatrienol in the cytosol. r_0764, encoded by COBRAProtein1040 [Pas_chr1-4_0367]. KEGG R07505.
- 3'-phosphoadenylyl sulfate + reduced thioredoxin => 2 h+ + adenosine 3',5'-bisphosphate + sulfite + oxidized thioredoxin in the cytosol. adenosine 3',5'-bisphosphate,sulfite:oxidized-thioredoxin oxidoreductase (3'-phosphoadenosine-5'-phosphosulfate -forming), encoded by COBRAProtein1044 [PAS_chr3_0151]. KEGG R02021.
- h2o + triglyceride, yeast-specific => 0.607 hexadecanoate + 0.12 octadecanoate + 1,2-diacylglycerol, yeast-specific + 0.465 (9z,12z,15z)-octadecatrienoic acid + 1.204 (9z)-octadecenoicacid + 1.031 (9z,12z)-octadecadienoicacid + 0.217 hexadecenoate(n-c16:1) in the cytosol. triacylglycerol acylhydrolase, encoded by COBRAProtein1035 [PAS_chr1-1_0465]. KEGG R02250.
- oxygen + 2 h+ + (9z,12z)-octadecadienoyl-coa => 2 h2o + (9z,12z,15z)-octadecatrienoyl-coa in the peroxisome. r_0888, no gene assigned.
- h2o + protoheme + farnesyl diphosphate => diphosphate + heme o in the mitochondria. r_0923, no gene assigned.
- 0.026 trehalose + 0.458 glycogen + 4.6 1,3-beta-d-glucan => carbohydrates in the cytosol. r_0903, no gene assigned.
- h2o + nad+ + imp => h+ + nadh + xanthosine 5'-phosphate in the cytosol. IMP:NAD+ oxidoreductase, encoded by COBRAProtein1051 [PAS_chr4_0523]. KEGG R01130.
- h+ + oxygen + nadh + phenylacetate => h2o + nad+ + 2-hydroxyphenylacetate in the cytosol. r_0852, encoded by COBRAProtein1047 [PAS_chr3_0864]. KEGG R05487.
- 0.039 episterol + 2.336 ergosterol + 0.039 fecosterol + 0.012 lanosterol + 0.095 zymosterol => sterols in the cytosol. r_0891, no gene assigned.
- 2-amino-3-carboxymuconate semialdehyde => h2o + h+ + quinolinate in the cytosol. r_1195, no gene assigned. KEGG R04293.
- oxygen + nadph + hexadecanoyl-[acp] => 2 h2o + nadp + hexadecenoyl-[acp] in the cytosol. r_1276, no gene assigned. KEGG R08161.
- h2o + hexadecenoyl-[acp] => acyl carrier protein + hexadecenoate(n-c16:1) in the cytosol. hexadecenoyl-[acyl-carrier protein] hydrolase, no gene assigned. KEGG R08162.
- 0.024 trehalose + 0.257 glycogen + 5.6 1,3-beta-d-glucan => carbohydrates in the cytosol. r_1296, no gene assigned. Closed in the default model.
- 0.029 trehalose + 0.223 glycogen + 5.44 1,3-beta-d-glucan => carbohydrates in the cytosol. r_1298, no gene assigned. Closed in the default model.
- 7.374 h2o + 7.374 atp + 0.737 amp + 1.182 ump + 0.584 gmp + 0.569 cmp => 7.374 phosphate + 7.374 adp + fab_rna in the cytosol. FAB rna synthesis, no gene assigned.
- 10.447 h2o + 10.447 atp + 1.182 damp + 0.737 dtmp + 0.584 dcmp + 0.569 dgmp => 10.447 phosphate + 10.447 adp + fab_dna in the cytosol. FAB dna synthesis, no gene assigned.
- 0.02 trehalose + 0.451 glycogen + 5.96 1,3-beta-d-glucan => carbohydrates in the cytosol. r_1306, no gene assigned. Closed in the default model.
- 0.021 trehalose + 0.249 glycogen + 5.0995 1,3-beta-d-glucan => carbohydrates in the cytosol. r_1308, no gene assigned. Closed in the default model.
- 0.023 trehalose + 0.227 glycogen + 4.151 1,3-beta-d-glucan => carbohydrates in the cytosol. r_1310, no gene assigned. Closed in the default model.
- atp + d-ribulose <=> adp + d-ribulose 5-phosphate in the cytosol. r_1311, no gene assigned.
- d-ribulose 5-phosphate <=> d-xylulose 5-phosphate in the cytosol. r_1318, encoded by COBRAProtein1054 [PAS_chr3_0441]. KEGG R01529.
- h2o + co2 <=> h+ + bicarbonate in the extracellular space. r_1320, no gene assigned.
- h2o + 5-amino-6-(5'-phospho-d-ribitylamino)uracil <=> phosphate + 5-amino-6-(1-d-ribitylamino)uracil in the cytosol. r_1325, no gene assigned. KEGG R07280.
- 0.791 amp + 0.791 ump + 0.765 gmp + 0.765 cmp => sod-rna in the cytosol. SOD rna synthesis, no gene assigned.
- 0.823 damp + 0.823 dtmp + 0.795 dcmp + 0.795 dgmp => sod-dna in the cytosol. SOD dna synthesis, no gene assigned.
- l-rhamnose <=> l-rhamnofuranose in the cytosol. r_1341, no gene assigned. KEGG R02438.
- 2-dehydro-3-deoxy-l-rhamnonate => pyruvate + l-lactaldehyde in the cytosol. r_1346, no gene assigned. KEGG R02261.
- h2o + nad+ + l-lactaldehyde => h+ + nadh + l-lactate in the cytosol. (S)-lactaldehyde:NAD+ oxidoreductase, no gene assigned. KEGG R01446.
- h2o + ethanolamine phosphate => phosphate + ammonium + acetaldehyde in the cytosol. ethanolamine-phosphate phosphate-lyase, no gene assigned. KEGG R00748.
- 0.05 average ceramide + 0.2168 average glucosylceramide + 0.2391 average inositol phosphorylceramide + 0.2391 average mannose-(inositol-p)2-ceramide + 0.2391 average mannose-inositol phosphorylceramide => sphingolipids in the cytosol. Sphingolipid composition, no gene assigned.

Genes: COBRAProtein514, COBRAProtein889, COBRAProtein639, COBRAProtein293, COBRAProtein770, COBRAProtein47, COBRAProtein282, COBRAProtein173, COBRAProtein450, COBRAProtein1023, COBRAProtein583, COBRAProtein196, COBRAProtein285, COBRAProtein468, COBRAProtein426, COBRAProtein798, COBRAProtein1033, COBRAProtein1041, COBRAProtein1046, COBRAProtein1043, COBRAProtein1038, COBRAProtein1034, COBRAProtein1050, COBRAProtein1042, COBRAProtein1039, COBRAProtein1048, COBRAProtein1040, COBRAProtein1044, COBRAProtein1035, COBRAProtein1051, COBRAProtein1047, COBRAProtein1054